# Vitamin B6 metabolism - Streptococcus anginosus C1051
KEGG pathway sang00750
Organism: Streptococcus anginosus C1051 (Prokaryotes > Bacteria > Bacilli > Streptococcus)
Genes are placed on KEGG's reference pathway by orthology. The organism may not use every step.
Class: Metabolism > Metabolism of cofactors and vitamins

## Reactions
O-Phospho-4-hydroxy-L-threonine => 4-Hydroxy-L-threonine. O-Phospho-4-hydroxy-L-threonine + H2O <=> 4-Hydroxy-L-threonine + Orthophosphate (R05086, EC 4.2.3.1). Catalysed by threonine synthase: thrC (SAIN_0105).
Pyridoxal => Pyridoxal phosphate. ATP + Pyridoxal <=> ADP + Pyridoxal phosphate (R00174, EC 2.7.1.35). Catalysed by pyridoxine kinase: thiD (SAIN_1464).
Pyridoxine => Pyridoxine phosphate. ATP + Pyridoxine <=> ADP + Pyridoxine phosphate (R01909, EC 2.7.1.35). Catalysed by pyridoxine kinase: thiD.
Pyridoxamine => Pyridoxamine phosphate. ATP + Pyridoxamine <=> ADP + Pyridoxamine phosphate (R02493, EC 2.7.1.35). Catalysed by pyridoxine kinase: thiD.
